One subsystem of Model Exported from COBRA Toolbox (ashi198/GSMM_internship), a genome-scale metabolic model of an organism or community that the file does not name: 6 reactions and 7 genes.

reaction | equation | compartment | EC | gene rule | PMID
RXN-13098 | H2O + 2-Oxoglutaryl-CoA ⇌ CoA + 2-Oxoglutarate | unknownCompartment1 | - | WP_102297522.1 | -
RXN-13100 | H2O + Oxygen + Furfural ⇌ Hydrogen peroxide + 2-Furoate | unknownCompartment1 | - | WP_102296973.1 or WP_102298737.1 | -
2-furoate:CoA ligase (AMP-forming) | ATP + CoA + 2-Furoate ⇌ Diphosphate + AMP + 2-Furoyl-CoA | unknownCompartment1 | - | WP_102298739.1 | -
2-furoyl-CoA:(acceptor) 5-oxidoreductase (hydroxylating) | H2O + Acceptor + 2-Furoyl-CoA ⇌ Reduced acceptor + S-(5-Hydroxy-2-furoyl)-CoA | unknownCompartment1 | - | WP_102297762.1 | -
RXN-13093 | 2,5-Furandicarboxylate ⇌ CO2 + 2-Furoate | unknownCompartment1 | - | WP_102364479.1 or WP_016787846.1 | -
5-(hydroxymethyl)furfural:oxygen oxidoreductase | 2 H2O + 3 Oxygen + 5-Hydroxymethyl-2-furaldehyde ⇌ 3 Hydrogen peroxide + 2,5-Furandicarboxylate | unknownCompartment1 | - | WP_102296973.1 or WP_102298737.1 | -

Subsystem: Furfural degradation